reduced_model_S19 (LewisLabUCSD/iCHO3K): PYRIMIDINE METABOLISM
Organism: an organism or community that the file does not name
34 reactions and 31 genes.

1. Nucleoside triphosphate pyrophosphorylase (utp) (r0166), EC 3.6.1.8, 3.6.1.9
   h2o + Uridine 5'-triphosphate → proton + diphosphate + ump c9h11n2o9p  (extracellular space)
   Genes: Itpa

2. 2-deoxy-D-ribose 1-phosphate phosphorylase (2DR1PP)
   h2o + 2-deoxy-d-ribose 1-phosphate → phosphate + deoxyribose c5h10o4  (cytosol)

3. carbamoyl-phosphate synthase (glutamine-hydrolysing) (CBPS), EC 6.3.5.5
   2 atp c10h12n5o13p3 + h2o + l-glutamine + bicarbonate → 2 proton + l-glutamate(1-) + phosphate + 2 adp c10h12n5o10p2 + carbamoyl phosphate  (cytosol)
   Genes: Cad

4. aspartate carbamoyltransferase (reversible) (ASPCTr)
   l-aspartate(1-) + carbamoyl phosphate ⇌ proton + phosphate + n-carbamoyl-l-aspartate  (cytosol)
   Genes: Cad

5. dihydroorotase (DHORTS), EC 3.5.2.3
   h2o + (s)-dihydroorotate; (s)-4,5-dihydroorotate ⇌ proton + n-carbamoyl-l-aspartate  (cytosol)
   Genes: Cad

6. Cytosine deaminase (CSND), EC 3.5.4.1
   proton + h2o + cytosine → ammonium + uracil  (cytosol)

7. Dihydrouracil Dehydrogenase (NADP) (DURAD), EC 1.3.1.2
   nicotinamide adenine dinucleotide phosphate + 5,6-dihydrouracil ⇌ proton + nicotinamide adenine dinucleotide phosphate - reduced + uracil  (cytosol)
   Genes: Dpyd

8. Uracil Phosphoribosyltransferase (HMR_4343)
   5-phospho-alpha-d-ribose 1-diphosphate + uracil → diphosphate + ump c9h11n2o9p  (cytosol)
   Genes: Uprt

9. 5'-nucleotidase (UMP) (NTD2), EC 3.1.3.5
   h2o + ump c9h11n2o9p → phosphate + uridine  (cytosol)
   Genes: Nt5c3a or Nt5c or Nt5c2

10. uridine kinase (ATP:Uridine) (URIK1), EC 2.7.1.213, 2.7.1.48
   atp c10h12n5o13p3 + uridine → proton + adp c10h12n5o10p2 + ump c9h11n2o9p  (cytosol)
   Genes: Uck1 or Uck2 or Uckl1

11. Uridine Kinase (URIK2), EC 2.7.1.48
   gtp c10h12n5o14p3 + uridine → proton + gdp c10h12n5o11p2 + ump c9h11n2o9p  (cytosol)
   Genes: Uck1 or Uck2 or Uckl1

12. CTP synthase (glutamine) (CTPS2), EC 6.3.4.2
   atp c10h12n5o13p3 + h2o + l-glutamine + Uridine 5'-triphosphate → 2 proton + l-glutamate(1-) + phosphate + adp c10h12n5o10p2 + ctp c9h12n3o14p3  (cytosol)
   Genes: Ctps2 or Ctps1

13. dihydoorotic acid dehydrogenase (quinone10) (DHORD9)
   ubiquinone-10 [mitochondrion] + (s)-dihydroorotate; (s)-4,5-dihydroorotate [cytosol] → ubiquinol-10 [mitochondrion] + orotate c5h3n2o4 [cytosol]
   Genes: Dhodh

14. orotate phosphoribosyltransferase (ORPT), EC 2.4.2.10
   diphosphate + orotidine 5'-phosphate ⇌ 5-phospho-alpha-d-ribose 1-diphosphate + orotate c5h3n2o4  (cytosol)
   Genes: Umps

15. dihydropyrimidinase (5,6-dihydrouracil) (DHPM1), EC 3.5.2.2
   h2o + 5,6-dihydrouracil → proton + n-carbamoyl-beta-alanine  (cytosol)
   Genes: Dpys or Dpysl3 or Dpysl2

16. b-ureidopropionase (UPPN), EC 3.5.1.6
   2 proton + h2o + n-carbamoyl-beta-alanine → ammonium + co2 + beta-alanine  (cytosol)
   Genes: Upb1

17. dihydropyrimidinase (dihydrothymine) (DHPM2), EC 3.5.2.2
   h2o + 5,6-dihydrothymine → proton + 3-ureidoisobutyrate  (cytosol)
   Genes: Dpys

18. beta-ureidopropionase (D-3-amino-isobutanoate forming) (BUP2)
   2 proton + h2o + 3-ureidoisobutyrate → ammonium + co2 + d-3-amino-isobutanoate  (cytosol)
   Genes: Upb1

19. dTMP kinase in mitochondria (DTMPKm), EC 2.7.4.12, 2.7.4.13, 2.7.4.9
   atp c10h12n5o13p3 + dtmp c10h13n2o8p → adp c10h12n5o10p2 + dtdp c10h13n2o11p2  (mitochondrion)
   Genes: Dtymk

20. dihydrouracil dehydrogenase (NADP) (DURAD2), EC 1.3.1.2
   nicotinamide adenine dinucleotide phosphate + 5,6-dihydrothymine ⇌ proton + nicotinamide adenine dinucleotide phosphate - reduced + thymine c5h6n2o2  (cytosol)
   Genes: Dpyd

21. 5'-nucleotidase (dUMP) (NTD1), EC 3.1.3.5, 3.1.3.89
   h2o + dump c9h11n2o8p → phosphate + deoxyuridine  (cytosol)
   Genes: Nt5c3a or Nt5c3b or Nt5c or Nt5c2

22. 5'-nucleotidase (UMP), lysosome (NTD2l), EC 3.1.3.5
   h2o + ump c9h11n2o9p → phosphate + uridine  (lysosome)
   Genes: Acp2 or Acp3 or Acp6 or Acp5

23. 5'-nucleotidase (dCMP), lysosomal (NTD3l), EC 3.1.3.5, 3.1.3.89
   h2o + DCMP → phosphate + 2'-deoxycytidine  (lysosome)
   Genes: Acp2 or Acp3 or Acp6 or Acp5

24. 5'-nucleotidase (CMP) (NTD4), EC 3.1.3.5, 3.1.3.91
   h2o + cmp c9h12n3o8p → phosphate + cytidine  (cytosol)
   Genes: Nt5c3a or Nt5c2 or Nt5c1a or Nt5c or Nt5e or Nt5c1b

25. 5'-nucleotidase (dTMP) (NTD5), EC 3.1.3.35, 3.1.3.5, 3.1.3.89
   h2o + dtmp c10h13n2o8p → phosphate + thymidine c10h14n2o5  (cytosol)
   Genes: Nt5c3a or Nt5c or Nt5c2 or Nt5c1a or Nt5e or Nt5c1b

26. 5'-nucleotidase (dTMP), lysosomal (NTD5l), EC 3.1.3.35, 3.1.3.5, 3.1.3.89
   h2o + dtmp c10h13n2o8p → phosphate + thymidine c10h14n2o5  (lysosome)
   Genes: Acp2 or Acp3 or Acp6 or Acp5

27. orotidine-5'-phosphate decarboxylase (OMPDC), EC 4.1.1.23
   proton + orotidine 5'-phosphate → co2 + ump c9h11n2o9p  (cytosol)
   Genes: Umps

28. 2-Deoxyguanosine 5-triphosphate pyrophosphohydrolase Purine metabolism EC:3.6.1.19 (r0410), EC 3.6.1.-, 3.6.1.9
   h2o + dgtp c10h12n5o13p3 ⇌ proton + diphosphate + dgmp c10h12n5o7p  (extracellular space)
   Genes: Itpa

29. (R)-3-Amino-2-methylpropanoate:2-oxoglutarate aminotransferase EC:2.6.1.22 (r0483)
   2-oxoglutarate + d-3-amino-isobutanoate ⇌ l-glutamate(1-) + 2-methyl-3-oxopropanoate  (mitochondrion)
   Genes: Abat

30. RE0452 (RE0452N)
   datp c10h12n5o12p3 + DTMP ⇌ dtdp c10h13n2o11p2 + dadp c10h12n5o9p2  (nucleus)

31. RE1530 (RE1530M)
   dgtp c10h12n5o13p3 + deoxyuridine → proton + dgdp c10h12n5o10p2 + dump c9h11n2o8p  (mitochondrion)
   Genes: Tk2

32. RE2954 (RE2954C)
   proton + phosphoenolpyruvate + dtdp c10h13n2o11p2 → pyruvate + dttp c10h13n2o14p3  (cytosol)
   Genes: Pkm

33. ATP:deoxycitidine 5-phosphotransferase Pyrimidine metabolism EC:2.7.1.74 (DCK1i)
   atp c10h12n5o13p3 + deoxycytidine → proton + adp c10h12n5o10p2 + dcmp c9h12n3o7p  (cytosol)
   Genes: Tk2

34. 5'-nucleotidase (dCMP) (NTD3), EC 3.1.3.5, 3.1.3.89
   h2o + dcmp c9h12n3o7p → phosphate + deoxycytidine  (cytosol)
   Genes: Nt5c1b or Nt5c or Guca1a or Nt5c1a or Nt5c3a or Nt5e